Glycolysis and Gluconeogenesis in an organism or community that the file does not name
Subsystem of 2016_01_12_model (marichards/methanococcus), a genome-scale metabolic model of an organism or community that the file does not name. It holds 12 reactions and 9 genes.

- 2-Phospho-D-glycerate <-> H2O + Phosphoenolpyruvate in the cytosol. 2-Phospho-D-glycerate hydro-lyase (EC 4.2.1.11), encoded by mmp0396.
- ATP + Pyruvate <-> ADP + Phosphoenolpyruvate in the cytosol. ATP:pyruvate O2-phosphotransferase (EC 2.7.1.40), encoded by mmp1605.
- D-glucose-6-phosphate <-> D-fructose-6-phosphate in the cytosol. D-Glucose-6-phosphate ketol-isomerase (EC 5.3.1.9), encoded by mmp1295.
- beta-D-Glucose 6-phosphate <-> D-fructose-6-phosphate in the cytosol. beta-D-Glucose 6-phosphate ketol-isomerase (EC 5.3.1.9), encoded by mmp1295.
- H2O + D-fructose-1,6-bisphosphate <-> H+ + Phosphate + D-fructose-6-phosphate in the cytosol. D-Fructose-1,6-bisphosphate 1-phosphohydrolase (EC 3.1.3.11), encoded by mmp0317.
- D-fructose-1,6-bisphosphate <-> Glycerone-phosphate + Glyceraldehyde3-phosphate in the cytosol. D-Fructose-1,6-bisphosphate D-glyceraldehyde-3-phosphate-lyase (EC 4.1.2.13), encoded by mmp0293.
- H2O + Glyceraldehyde3-phosphate + Oxidizedferredoxin -> 3 H+ + 3-Phosphoglycerate + Reducedferredoxin in the cytosol. D-glyceraldehyde-3-phosphate:ferredoxin oxidoreductase (EC 1.2.7.6), encoded by mmp0945.
- H+ + ATP + 3-Phosphoglycerate <-> ADP + 1,3-Bisphospho-D-glycerate in the cytosol. ATP:3-phospho-D-glycerate 1-phosphotransferase (EC 2.7.2.3), encoded by mmp1532.
- NADPH + 1,3-Bisphospho-D-glycerate -> NADP + Phosphate + Glyceraldehyde3-phosphate in the cytosol. D-Glyceraldehyde-3-phosphate:NADP+ oxidoreductase(phosphorylating) (EC 1.2.1.12, 1.2.1.13, 1.2.1.59), encoded by mmp0325.
- NADP + Phosphate + Glyceraldehyde3-phosphate <-> NADPH + 1,3-Bisphospho-D-glycerate in the cytosol. D-Glyceraldehyde-3-phosphate:NAD+ oxidoreductase(phosphorylating) (EC 1.2.1.12, 1.2.1.13, 1.2.1.59), encoded by mmp0325.
- H2O + ATP + Pyruvate -> H+ + Phosphate + Phosphoenolpyruvate + AMP in the cytosol. ATP:pyruvate,water phosphotransferase (EC 2.7.9.2), encoded by mmp1094.
- D-glucose-6-phosphate <-> beta-D-Glucose 6-phosphate in the cytosol. alpha-D-Glucose 6-phosphate ketol-isomerase (EC 5.1.3.15, 5.3.1.9), encoded by mmp1295.